No description (dengxiao01/model_contorl): Glycerophospholipid metabolism
Organism: Oryza sativa Japonica Group
3 reactions and 8 genes.
The model file names no subsystems; reactions are grouped by the subsystem or pathway that their identifiers have in BiGG, VMH, KEGG or MetaCyc, so a group may be only a fragment of its pathway.

1. mnxr104335, EC 4.1.1.-
   CO2 + ethanolamine ⇌ H(+) + L-serine  (generic compartment 1)
   Genes: SDC1;Os02g0541325;LOC_Os02g33710;OJ1298_H07.24;OsJ_07054;P0472F10.2 or Os10g0105700;LOC_Os10g01640;OsJ_30471;OSJNBa0065H03.2;OSJNBa0071K19.20 or LOC_Os04g04640;OSJNBa0059H15.18;OSJNBa0070D17.5
   Rhea 45824, 45825; MetaNetX MNXR104335

2. mnxr99876, EC 1.1.1.8, 1.1.1.94, 1.1.5.3
   NADH + H(+) + dihydroxyacetone phosphate ⇌ sn-glycerol 3-phosphate + NAD(+)  (generic compartment 1)
   Genes: Os07g0229800;LOC_Os07g12640;OSJNBa0016A21.127 or Os01g0939600;LOC_Os01g71280;B1150F11.17;OsJ_04716 or Os01g0801600;LOC_Os01g58740;OsJ_03778;P0003D09.23 or Os05g0495700;LOC_Os05g41590;OJ1579_G03.13;OsJ_19053
   Rhea 11092, 11093; KEGG R00842; MetaNetX MNXR99876

3. mnxr147079, EC 3.6.1.16
   CMP + 2 H(+) + sn-glycerol 3-phosphate ⇌ CDP-glycerol + H2O  (generic compartment 1)
   Genes: Os07g0688000;LOC_Os07g48840;OJ1150_E04.129;OJ1165_F02.106;OsJ_25650
   Rhea 21692, 21693; KEGG R00855; MetaNetX MNXR147079